One subsystem of AGORA2 Clostridium sp HGF2, a genome-scale metabolic model of Clostridium sp HGF2, version 2.01: 9 reactions and 6 genes.

1. 4-Hydroxybutanoate:NAD+ oxidoreductase, EC 1.1.1.61
   4-Hydroxybutanoate + NAD+ <-> H+ + NADH + Succinic semialdehyde  (cytosol)
   Genes: HMPREF9406_RS05795

2. acyl-CoA dehydrogenase (butanoyl-CoA)
   crotonoyl-CoA(4-) + H+ + NADH -> Butanoyl-CoA + NAD+  (cytosol)
   Genes: HMPREF9406_RS20080 or HMPREF9406_RS03140

3. butyrate---acetoacetate CoA-transferase, EC 2.8.3.9
   Acetoacetate + Butanoyl-CoA <-> Acetoacetyl-CoA + Butyrate  (cytosol)

4. Acetyl-CoA:acetoacetyl-CoA transferase, reversible, EC 2.8.3.8
   Acetoacetyl-CoA + Acetate <-> Acetoacetate + Acetyl-CoA  (cytosol)
   Genes: unknown gene and (HMPREF9406_RS12365 or HMPREF9406_RS03115)

5. 3-keto-5-aminohexanoate cleavage enzyme
   3-keto-5-aminohexanoate + Acetyl-CoA -> L-3-Aminobutyryl-CoA + Acetoacetate  (cytosol)

6. Acetyl-CoA:butyrate-CoA transferase, reversible, EC 2.8.3.8
   Acetate + Butanoyl-CoA <-> Acetyl-CoA + Butyrate  (cytosol)
   Genes: (HMPREF9406_RS12365 or HMPREF9406_RS03115) and unknown gene

7. acetoacetyl-CoA reductase reversible
   Acetoacetyl-CoA + H+ + NADPH -> (S)-3-hydroxybutanoyl-CoA(4-) + NADP+  (cytosol)
   Genes: HMPREF9406_RS03125

8. Conversion of crotonoyl-CoA to butyryl-CoA by Bcd-Etf complex
   crotonoyl-CoA(4-) + Oxidized ferredoxin + 2 H+ + 2 NADH <-> Butanoyl-CoA + Reduced ferredoxin + 2 NAD+  (cytosol)

9. Ferredoxin:NAD oxidoreductase, generating a proton motive force, EC 1.18.1.3
   Reduced ferredoxin [cytosol] + NAD+ [cytosol] <-> Oxidized ferredoxin [cytosol] + H+ [extracellular space] + NADH [cytosol]

Genes: HMPREF9406_RS05795, HMPREF9406_RS12365, HMPREF9406_RS03115, HMPREF9406_RS20080, HMPREF9406_RS03140, HMPREF9406_RS03125

Subsystem: Butanoate metabolism